Glycerol-3-phosphate dehydrogenase [NAD(+)], cytoplasmic (gene GPD1, UniProt P21695, HMDBP00837, locus 12q12-q13); also called GPD-C, GPDH-C (part 132 of 162)

Organism: Homo sapiens

Pathways
De Novo Triacylglycerol Biosynthesis TG(22:0/i-14:0/8:0) (SMP36548); De Novo Triacylglycerol Biosynthesis TG(22:0/i-14:0/a-13:0) (SMP36549); De Novo Triacylglycerol Biosynthesis TG(22:0/i-14:0/a-15:0) (SMP36550); De Novo Triacylglycerol Biosynthesis TG(22:0/i-14:0/a-17:0) (SMP36551); De Novo Triacylglycerol Biosynthesis TG(22:0/i-14:0/a-21:0) (SMP36552); De Novo Triacylglycerol Biosynthesis TG(22:0/i-14:0/a-25:0) (SMP36553); De Novo Triacylglycerol Biosynthesis TG(22:0/i-14:0/i-12:0) (SMP36554); De Novo Triacylglycerol Biosynthesis TG(22:0/i-14:0/i-13:0) (SMP36555); De Novo Triacylglycerol Biosynthesis TG(22:0/i-14:0/i-14:0) (SMP36556); De Novo Triacylglycerol Biosynthesis TG(22:0/i-14:0/i-15:0) (SMP36557); De Novo Triacylglycerol Biosynthesis TG(22:0/i-14:0/i-16:0) (SMP36558); De Novo Triacylglycerol Biosynthesis TG(22:0/i-14:0/i-17:0) (SMP36559); De Novo Triacylglycerol Biosynthesis TG(22:0/i-14:0/i-18:0) (SMP36560); De Novo Triacylglycerol Biosynthesis TG(22:0/i-14:0/i-19:0) (SMP36561); De Novo Triacylglycerol Biosynthesis TG(22:0/i-14:0/i-20:0) (SMP36562); De Novo Triacylglycerol Biosynthesis TG(22:0/i-14:0/i-21:0) (SMP36563); De Novo Triacylglycerol Biosynthesis TG(22:0/i-14:0/i-22:0) (SMP36564); De Novo Triacylglycerol Biosynthesis TG(22:0/i-14:0/i-24:0) (SMP36565); De Novo Triacylglycerol Biosynthesis TG(22:0/i-15:0/10:0) (SMP36566); De Novo Triacylglycerol Biosynthesis TG(22:0/i-15:0/12:0) (SMP36567); De Novo Triacylglycerol Biosynthesis TG(22:0/i-15:0/13:0) (SMP36568); De Novo Triacylglycerol Biosynthesis TG(22:0/i-15:0/14:0) (SMP36569); De Novo Triacylglycerol Biosynthesis TG(22:0/i-15:0/15:0) (SMP36570); De Novo Triacylglycerol Biosynthesis TG(22:0/i-15:0/16:0) (SMP36571); De Novo Triacylglycerol Biosynthesis TG(22:0/i-15:0/17:0) (SMP36572); De Novo Triacylglycerol Biosynthesis TG(22:0/i-15:0/18:0) (SMP36573); De Novo Triacylglycerol Biosynthesis TG(22:0/i-15:0/19:0) (SMP36574); De Novo Triacylglycerol Biosynthesis TG(22:0/i-15:0/20:0) (SMP36575); De Novo Triacylglycerol Biosynthesis TG(22:0/i-15:0/21:0) (SMP36576); De Novo Triacylglycerol Biosynthesis TG(22:0/i-15:0/8:0) (SMP36577); De Novo Triacylglycerol Biosynthesis TG(22:0/i-15:0/a-13:0) (SMP36578); De Novo Triacylglycerol Biosynthesis TG(22:0/i-15:0/a-15:0) (SMP36579); De Novo Triacylglycerol Biosynthesis TG(22:0/i-15:0/a-17:0) (SMP36580); De Novo Triacylglycerol Biosynthesis TG(22:0/i-15:0/a-21:0) (SMP36581); De Novo Triacylglycerol Biosynthesis TG(22:0/i-15:0/a-25:0) (SMP36582); De Novo Triacylglycerol Biosynthesis TG(22:0/i-15:0/i-12:0) (SMP36583); De Novo Triacylglycerol Biosynthesis TG(22:0/i-15:0/i-13:0) (SMP36584); De Novo Triacylglycerol Biosynthesis TG(22:0/i-15:0/i-14:0) (SMP36585); De Novo Triacylglycerol Biosynthesis TG(22:0/i-15:0/i-15:0) (SMP36586); De Novo Triacylglycerol Biosynthesis TG(22:0/i-15:0/i-16:0) (SMP36587); De Novo Triacylglycerol Biosynthesis TG(22:0/i-15:0/i-17:0) (SMP36588); De Novo Triacylglycerol Biosynthesis TG(22:0/i-15:0/i-18:0) (SMP36589); De Novo Triacylglycerol Biosynthesis TG(22:0/i-15:0/i-19:0) (SMP36590); De Novo Triacylglycerol Biosynthesis TG(22:0/i-15:0/i-20:0) (SMP36591); De Novo Triacylglycerol Biosynthesis TG(22:0/i-15:0/i-21:0) (SMP36592); De Novo Triacylglycerol Biosynthesis TG(22:0/i-15:0/i-22:0) (SMP36593); De Novo Triacylglycerol Biosynthesis TG(22:0/i-15:0/i-24:0) (SMP36594); De Novo Triacylglycerol Biosynthesis TG(22:0/i-16:0/10:0) (SMP36595); De Novo Triacylglycerol Biosynthesis TG(22:0/i-16:0/12:0) (SMP36596); De Novo Triacylglycerol Biosynthesis TG(22:0/i-16:0/13:0) (SMP36597); De Novo Triacylglycerol Biosynthesis TG(22:0/i-16:0/14:0) (SMP36598); De Novo Triacylglycerol Biosynthesis TG(22:0/i-16:0/15:0) (SMP36599); De Novo Triacylglycerol Biosynthesis TG(22:0/i-16:0/16:0) (SMP36600); De Novo Triacylglycerol Biosynthesis TG(22:0/i-16:0/17:0) (SMP36601); De Novo Triacylglycerol Biosynthesis TG(22:0/i-16:0/18:0) (SMP36602); De Novo Triacylglycerol Biosynthesis TG(22:0/i-16:0/19:0) (SMP36603); De Novo Triacylglycerol Biosynthesis TG(22:0/i-16:0/20:0) (SMP36604); De Novo Triacylglycerol Biosynthesis TG(22:0/i-16:0/21:0) (SMP36605); De Novo Triacylglycerol Biosynthesis TG(22:0/i-16:0/8:0) (SMP36606); De Novo Triacylglycerol Biosynthesis TG(22:0/i-16:0/a-13:0) (SMP36607); De Novo Triacylglycerol Biosynthesis TG(22:0/i-16:0/a-15:0) (SMP36608); De Novo Triacylglycerol Biosynthesis TG(22:0/i-16:0/a-17:0) (SMP36609); De Novo Triacylglycerol Biosynthesis TG(22:0/i-16:0/a-21:0) (SMP36610); De Novo Triacylglycerol Biosynthesis TG(22:0/i-16:0/a-25:0) (SMP36611); De Novo Triacylglycerol Biosynthesis TG(22:0/i-16:0/i-12:0) (SMP36612); De Novo Triacylglycerol Biosynthesis TG(22:0/i-16:0/i-13:0) (SMP36613); De Novo Triacylglycerol Biosynthesis TG(22:0/i-16:0/i-14:0) (SMP36614); De Novo Triacylglycerol Biosynthesis TG(22:0/i-16:0/i-15:0) (SMP36615); De Novo Triacylglycerol Biosynthesis TG(22:0/i-16:0/i-16:0) (SMP36616); De Novo Triacylglycerol Biosynthesis TG(22:0/i-16:0/i-17:0) (SMP36617); De Novo Triacylglycerol Biosynthesis TG(22:0/i-16:0/i-18:0) (SMP36618); De Novo Triacylglycerol Biosynthesis TG(22:0/i-16:0/i-19:0) (SMP36619); De Novo Triacylglycerol Biosynthesis TG(22:0/i-16:0/i-20:0) (SMP36620); De Novo Triacylglycerol Biosynthesis TG(22:0/i-16:0/i-21:0) (SMP36621); De Novo Triacylglycerol Biosynthesis TG(22:0/i-16:0/i-22:0) (SMP36622); De Novo Triacylglycerol Biosynthesis TG(22:0/i-16:0/i-24:0) (SMP36623); De Novo Triacylglycerol Biosynthesis TG(22:0/i-17:0/10:0) (SMP36624); De Novo Triacylglycerol Biosynthesis TG(22:0/i-17:0/12:0) (SMP36625); De Novo Triacylglycerol Biosynthesis TG(22:0/i-17:0/13:0) (SMP36626); De Novo Triacylglycerol Biosynthesis TG(22:0/i-17:0/14:0) (SMP36627); De Novo Triacylglycerol Biosynthesis TG(22:0/i-17:0/15:0) (SMP36628); De Novo Triacylglycerol Biosynthesis TG(22:0/i-17:0/16:0) (SMP36629); De Novo Triacylglycerol Biosynthesis TG(22:0/i-17:0/17:0) (SMP36630); De Novo Triacylglycerol Biosynthesis TG(22:0/i-17:0/18:0) (SMP36631); De Novo Triacylglycerol Biosynthesis TG(22:0/i-17:0/19:0) (SMP36632); De Novo Triacylglycerol Biosynthesis TG(22:0/i-17:0/20:0) (SMP36633); De Novo Triacylglycerol Biosynthesis TG(22:0/i-17:0/21:0) (SMP36634); De Novo Triacylglycerol Biosynthesis TG(22:0/i-17:0/8:0) (SMP36635); De Novo Triacylglycerol Biosynthesis TG(22:0/i-17:0/a-13:0) (SMP36636); De Novo Triacylglycerol Biosynthesis TG(22:0/i-17:0/a-15:0) (SMP36637); De Novo Triacylglycerol Biosynthesis TG(22:0/i-17:0/a-17:0) (SMP36638); De Novo Triacylglycerol Biosynthesis TG(22:0/i-17:0/a-21:0) (SMP36639); De Novo Triacylglycerol Biosynthesis TG(22:0/i-17:0/a-25:0) (SMP36640); De Novo Triacylglycerol Biosynthesis TG(22:0/i-17:0/i-12:0) (SMP36641); De Novo Triacylglycerol Biosynthesis TG(22:0/i-17:0/i-13:0) (SMP36642); De Novo Triacylglycerol Biosynthesis TG(22:0/i-17:0/i-14:0) (SMP36643); De Novo Triacylglycerol Biosynthesis TG(22:0/i-17:0/i-15:0) (SMP36644); De Novo Triacylglycerol Biosynthesis TG(22:0/i-17:0/i-16:0) (SMP36645); De Novo Triacylglycerol Biosynthesis TG(22:0/i-17:0/i-17:0) (SMP36646); De Novo Triacylglycerol Biosynthesis TG(22:0/i-17:0/i-18:0) (SMP36647); De Novo Triacylglycerol Biosynthesis TG(22:0/i-17:0/i-19:0) (SMP36648); De Novo Triacylglycerol Biosynthesis TG(22:0/i-17:0/i-20:0) (SMP36649); De Novo Triacylglycerol Biosynthesis TG(22:0/i-17:0/i-21:0) (SMP36650); De Novo Triacylglycerol Biosynthesis TG(22:0/i-17:0/i-22:0) (SMP36651); De Novo Triacylglycerol Biosynthesis TG(22:0/i-17:0/i-24:0) (SMP36652); De Novo Triacylglycerol Biosynthesis TG(22:0/i-18:0/10:0) (SMP36653); De Novo Triacylglycerol Biosynthesis TG(22:0/i-18:0/12:0) (SMP36654); De Novo Triacylglycerol Biosynthesis TG(22:0/i-18:0/13:0) (SMP36655); De Novo Triacylglycerol Biosynthesis TG(22:0/i-18:0/14:0) (SMP36656); De Novo Triacylglycerol Biosynthesis TG(22:0/i-18:0/15:0) (SMP36657); De Novo Triacylglycerol Biosynthesis TG(22:0/i-18:0/16:0) (SMP36658); De Novo Triacylglycerol Biosynthesis TG(22:0/i-18:0/17:0) (SMP36659); De Novo Triacylglycerol Biosynthesis TG(22:0/i-18:0/18:0) (SMP36660); De Novo Triacylglycerol Biosynthesis TG(22:0/i-18:0/19:0) (SMP36661); De Novo Triacylglycerol Biosynthesis TG(22:0/i-18:0/20:0) (SMP36662); De Novo Triacylglycerol Biosynthesis TG(22:0/i-18:0/21:0) (SMP36663); De Novo Triacylglycerol Biosynthesis TG(22:0/i-18:0/8:0) (SMP36664); De Novo Triacylglycerol Biosynthesis TG(22:0/i-18:0/a-13:0) (SMP36665); De Novo Triacylglycerol Biosynthesis TG(22:0/i-18:0/a-15:0) (SMP36666); De Novo Triacylglycerol Biosynthesis TG(22:0/i-18:0/a-17:0) (SMP36667); De Novo Triacylglycerol Biosynthesis TG(22:0/i-18:0/a-21:0) (SMP36668); De Novo Triacylglycerol Biosynthesis TG(22:0/i-18:0/a-25:0) (SMP36669); De Novo Triacylglycerol Biosynthesis TG(22:0/i-18:0/i-12:0) (SMP36670); De Novo Triacylglycerol Biosynthesis TG(22:0/i-18:0/i-13:0) (SMP36671); De Novo Triacylglycerol Biosynthesis TG(22:0/i-18:0/i-14:0) (SMP36672); De Novo Triacylglycerol Biosynthesis TG(22:0/i-18:0/i-15:0) (SMP36673); De Novo Triacylglycerol Biosynthesis TG(22:0/i-18:0/i-16:0) (SMP36674); De Novo Triacylglycerol Biosynthesis TG(22:0/i-18:0/i-17:0) (SMP36675); De Novo Triacylglycerol Biosynthesis TG(22:0/i-18:0/i-18:0) (SMP36676); De Novo Triacylglycerol Biosynthesis TG(22:0/i-18:0/i-19:0) (SMP36677); De Novo Triacylglycerol Biosynthesis TG(22:0/i-18:0/i-20:0) (SMP36678); De Novo Triacylglycerol Biosynthesis TG(22:0/i-18:0/i-21:0) (SMP36679); De Novo Triacylglycerol Biosynthesis TG(22:0/i-18:0/i-22:0) (SMP36680); De Novo Triacylglycerol Biosynthesis TG(22:0/i-18:0/i-24:0) (SMP36681); De Novo Triacylglycerol Biosynthesis TG(22:0/i-19:0/10:0) (SMP36682); De Novo Triacylglycerol Biosynthesis TG(22:0/i-19:0/12:0) (SMP36683); De Novo Triacylglycerol Biosynthesis TG(22:0/i-19:0/13:0) (SMP36684); De Novo Triacylglycerol Biosynthesis TG(22:0/i-19:0/14:0) (SMP36685); De Novo Triacylglycerol Biosynthesis TG(22:0/i-19:0/15:0) (SMP36686); De Novo Triacylglycerol Biosynthesis TG(22:0/i-19:0/16:0) (SMP36687); De Novo Triacylglycerol Biosynthesis TG(22:0/i-19:0/17:0) (SMP36688); De Novo Triacylglycerol Biosynthesis TG(22:0/i-19:0/18:0) (SMP36689); De Novo Triacylglycerol Biosynthesis TG(22:0/i-19:0/19:0) (SMP36690); De Novo Triacylglycerol Biosynthesis TG(22:0/i-19:0/20:0) (SMP36691); De Novo Triacylglycerol Biosynthesis TG(22:0/i-19:0/21:0) (SMP36692); De Novo Triacylglycerol Biosynthesis TG(22:0/i-19:0/8:0) (SMP36693); De Novo Triacylglycerol Biosynthesis TG(22:0/i-19:0/a-13:0) (SMP36694); De Novo Triacylglycerol Biosynthesis TG(22:0/i-19:0/a-15:0) (SMP36695); De Novo Triacylglycerol Biosynthesis TG(22:0/i-19:0/a-17:0) (SMP36696); De Novo Triacylglycerol Biosynthesis TG(22:0/i-19:0/a-21:0) (SMP36697); De Novo Triacylglycerol Biosynthesis TG(22:0/i-19:0/a-25:0) (SMP36698); De Novo Triacylglycerol Biosynthesis TG(22:0/i-19:0/i-12:0) (SMP36699); De Novo Triacylglycerol Biosynthesis TG(22:0/i-19:0/i-13:0) (SMP36700); De Novo Triacylglycerol Biosynthesis TG(22:0/i-19:0/i-14:0) (SMP36701); De Novo Triacylglycerol Biosynthesis TG(22:0/i-19:0/i-15:0) (SMP36702); De Novo Triacylglycerol Biosynthesis TG(22:0/i-19:0/i-16:0) (SMP36703); De Novo Triacylglycerol Biosynthesis TG(22:0/i-19:0/i-17:0) (SMP36704); De Novo Triacylglycerol Biosynthesis TG(22:0/i-19:0/i-18:0) (SMP36705); De Novo Triacylglycerol Biosynthesis TG(22:0/i-19:0/i-19:0) (SMP36706); De Novo Triacylglycerol Biosynthesis TG(22:0/i-19:0/i-20:0) (SMP36707); De Novo Triacylglycerol Biosynthesis TG(22:0/i-19:0/i-21:0) (SMP36708); De Novo Triacylglycerol Biosynthesis TG(22:0/i-19:0/i-22:0) (SMP36709); De Novo Triacylglycerol Biosynthesis TG(22:0/i-19:0/i-24:0) (SMP36710); De Novo Triacylglycerol Biosynthesis TG(22:0/i-20:0/10:0) (SMP36711); De Novo Triacylglycerol Biosynthesis TG(22:0/i-20:0/12:0) (SMP36712); De Novo Triacylglycerol Biosynthesis TG(22:0/i-20:0/13:0) (SMP36713); De Novo Triacylglycerol Biosynthesis TG(22:0/i-20:0/14:0) (SMP36714); De Novo Triacylglycerol Biosynthesis TG(22:0/i-20:0/15:0) (SMP36715); De Novo Triacylglycerol Biosynthesis TG(22:0/i-20:0/16:0) (SMP36716); De Novo Triacylglycerol Biosynthesis TG(22:0/i-20:0/17:0) (SMP36717); De Novo Triacylglycerol Biosynthesis TG(22:0/i-20:0/18:0) (SMP36718); De Novo Triacylglycerol Biosynthesis TG(22:0/i-20:0/19:0) (SMP36719); De Novo Triacylglycerol Biosynthesis TG(22:0/i-20:0/20:0) (SMP36720); De Novo Triacylglycerol Biosynthesis TG(22:0/i-20:0/21:0) (SMP36721); De Novo Triacylglycerol Biosynthesis TG(22:0/i-20:0/8:0) (SMP36722); De Novo Triacylglycerol Biosynthesis TG(22:0/i-20:0/a-13:0) (SMP36723); De Novo Triacylglycerol Biosynthesis TG(22:0/i-20:0/a-15:0) (SMP36724); De Novo Triacylglycerol Biosynthesis TG(22:0/i-20:0/a-17:0) (SMP36725); De Novo Triacylglycerol Biosynthesis TG(22:0/i-20:0/a-21:0) (SMP36726); De Novo Triacylglycerol Biosynthesis TG(22:0/i-20:0/a-25:0) (SMP36727); De Novo Triacylglycerol Biosynthesis TG(22:0/i-20:0/i-12:0) (SMP36728); De Novo Triacylglycerol Biosynthesis TG(22:0/i-20:0/i-13:0) (SMP36729); De Novo Triacylglycerol Biosynthesis TG(22:0/i-20:0/i-14:0) (SMP36730); De Novo Triacylglycerol Biosynthesis TG(22:0/i-20:0/i-15:0) (SMP36731); De Novo Triacylglycerol Biosynthesis TG(22:0/i-20:0/i-16:0) (SMP36732); De Novo Triacylglycerol Biosynthesis TG(22:0/i-20:0/i-17:0) (SMP36733); De Novo Triacylglycerol Biosynthesis TG(22:0/i-20:0/i-18:0) (SMP36734); De Novo Triacylglycerol Biosynthesis TG(22:0/i-20:0/i-19:0) (SMP36735); De Novo Triacylglycerol Biosynthesis TG(22:0/i-20:0/i-20:0) (SMP36736); De Novo Triacylglycerol Biosynthesis TG(22:0/i-20:0/i-21:0) (SMP36737); De Novo Triacylglycerol Biosynthesis TG(22:0/i-20:0/i-22:0) (SMP36738); De Novo Triacylglycerol Biosynthesis TG(22:0/i-20:0/i-24:0) (SMP36739); De Novo Triacylglycerol Biosynthesis TG(22:0/i-21:0/10:0) (SMP36740); De Novo Triacylglycerol Biosynthesis TG(22:0/i-21:0/12:0) (SMP36741); De Novo Triacylglycerol Biosynthesis TG(22:0/i-21:0/13:0) (SMP36742); De Novo Triacylglycerol Biosynthesis TG(22:0/i-21:0/14:0) (SMP36743); De Novo Triacylglycerol Biosynthesis TG(22:0/i-21:0/15:0) (SMP36744); De Novo Triacylglycerol Biosynthesis TG(22:0/i-21:0/16:0) (SMP36745); De Novo Triacylglycerol Biosynthesis TG(22:0/i-21:0/17:0) (SMP36746); De Novo Triacylglycerol Biosynthesis TG(22:0/i-21:0/18:0) (SMP36747); De Novo Triacylglycerol Biosynthesis TG(22:0/i-21:0/19:0) (SMP36748); De Novo Triacylglycerol Biosynthesis TG(22:0/i-21:0/20:0) (SMP36749); De Novo Triacylglycerol Biosynthesis TG(22:0/i-21:0/21:0) (SMP36750); De Novo Triacylglycerol Biosynthesis TG(22:0/i-21:0/8:0) (SMP36751); De Novo Triacylglycerol Biosynthesis TG(22:0/i-21:0/a-13:0) (SMP36752); De Novo Triacylglycerol Biosynthesis TG(22:0/i-21:0/a-15:0) (SMP36753); De Novo Triacylglycerol Biosynthesis TG(22:0/i-21:0/a-17:0) (SMP36754); De Novo Triacylglycerol Biosynthesis TG(22:0/i-21:0/a-21:0) (SMP36755); De Novo Triacylglycerol Biosynthesis TG(22:0/i-21:0/a-25:0) (SMP36756); De Novo Triacylglycerol Biosynthesis TG(22:0/i-21:0/i-12:0) (SMP36757); De Novo Triacylglycerol Biosynthesis TG(22:0/i-21:0/i-13:0) (SMP36758); De Novo Triacylglycerol Biosynthesis TG(22:0/i-21:0/i-14:0) (SMP36759); De Novo Triacylglycerol Biosynthesis TG(22:0/i-21:0/i-15:0) (SMP36760); De Novo Triacylglycerol Biosynthesis TG(22:0/i-21:0/i-16:0) (SMP36761); De Novo Triacylglycerol Biosynthesis TG(22:0/i-21:0/i-17:0) (SMP36762); De Novo Triacylglycerol Biosynthesis TG(22:0/i-21:0/i-18:0) (SMP36763); De Novo Triacylglycerol Biosynthesis TG(22:0/i-21:0/i-19:0) (SMP36764); De Novo Triacylglycerol Biosynthesis TG(22:0/i-21:0/i-20:0) (SMP36765); De Novo Triacylglycerol Biosynthesis TG(22:0/i-21:0/i-21:0) (SMP36766); De Novo Triacylglycerol Biosynthesis TG(22:0/i-21:0/i-22:0) (SMP36767); De Novo Triacylglycerol Biosynthesis TG(22:0/i-21:0/i-24:0) (SMP36768); De Novo Triacylglycerol Biosynthesis TG(22:0/i-22:0/10:0) (SMP36769); De Novo Triacylglycerol Biosynthesis TG(22:0/i-22:0/12:0) (SMP36770); De Novo Triacylglycerol Biosynthesis TG(22:0/i-22:0/13:0) (SMP36771); De Novo Triacylglycerol Biosynthesis TG(22:0/i-22:0/14:0) (SMP36772); De Novo Triacylglycerol Biosynthesis TG(22:0/i-22:0/15:0) (SMP36773); De Novo Triacylglycerol Biosynthesis TG(22:0/i-22:0/16:0) (SMP36774); De Novo Triacylglycerol Biosynthesis TG(22:0/i-22:0/17:0) (SMP36775); De Novo Triacylglycerol Biosynthesis TG(22:0/i-22:0/18:0) (SMP36776); De Novo Triacylglycerol Biosynthesis TG(22:0/i-22:0/19:0) (SMP36777); De Novo Triacylglycerol Biosynthesis TG(22:0/i-22:0/20:0) (SMP36778); De Novo Triacylglycerol Biosynthesis TG(22:0/i-22:0/21:0) (SMP36779); De Novo Triacylglycerol Biosynthesis TG(22:0/i-22:0/8:0) (SMP36780); De Novo Triacylglycerol Biosynthesis TG(22:0/i-22:0/a-13:0) (SMP36781); De Novo Triacylglycerol Biosynthesis TG(22:0/i-22:0/a-15:0) (SMP36782); De Novo Triacylglycerol Biosynthesis TG(22:0/i-22:0/a-17:0) (SMP36783); De Novo Triacylglycerol Biosynthesis TG(22:0/i-22:0/a-21:0) (SMP36784); De Novo Triacylglycerol Biosynthesis TG(22:0/i-22:0/a-25:0) (SMP36785); De Novo Triacylglycerol Biosynthesis TG(22:0/i-22:0/i-12:0) (SMP36786); De Novo Triacylglycerol Biosynthesis TG(22:0/i-22:0/i-13:0) (SMP36787); De Novo Triacylglycerol Biosynthesis TG(22:0/i-22:0/i-14:0) (SMP36788); De Novo Triacylglycerol Biosynthesis TG(22:0/i-22:0/i-15:0) (SMP36789); De Novo Triacylglycerol Biosynthesis TG(22:0/i-22:0/i-16:0) (SMP36790); De Novo Triacylglycerol Biosynthesis TG(22:0/i-22:0/i-17:0) (SMP36791); De Novo Triacylglycerol Biosynthesis TG(22:0/i-22:0/i-18:0) (SMP36792); De Novo Triacylglycerol Biosynthesis TG(22:0/i-22:0/i-19:0) (SMP36793); De Novo Triacylglycerol Biosynthesis TG(22:0/i-22:0/i-20:0) (SMP36794); De Novo Triacylglycerol Biosynthesis TG(22:0/i-22:0/i-21:0) (SMP36795); De Novo Triacylglycerol Biosynthesis TG(22:0/i-22:0/i-22:0) (SMP36796); De Novo Triacylglycerol Biosynthesis TG(22:0/i-22:0/i-24:0) (SMP36797); De Novo Triacylglycerol Biosynthesis TG(22:0/i-24:0/10:0) (SMP36798); De Novo Triacylglycerol Biosynthesis TG(22:0/i-24:0/12:0) (SMP36799); De Novo Triacylglycerol Biosynthesis TG(22:0/i-24:0/13:0) (SMP36800); De Novo Triacylglycerol Biosynthesis TG(22:0/i-24:0/14:0) (SMP36801); De Novo Triacylglycerol Biosynthesis TG(22:0/i-24:0/15:0) (SMP36802); De Novo Triacylglycerol Biosynthesis TG(22:0/i-24:0/16:0) (SMP36803); De Novo Triacylglycerol Biosynthesis TG(22:0/i-24:0/17:0) (SMP36804); De Novo Triacylglycerol Biosynthesis TG(22:0/i-24:0/18:0) (SMP36805); De Novo Triacylglycerol Biosynthesis TG(22:0/i-24:0/19:0) (SMP36806); De Novo Triacylglycerol Biosynthesis TG(22:0/i-24:0/20:0) (SMP36807); De Novo Triacylglycerol Biosynthesis TG(22:0/i-24:0/21:0) (SMP36808); De Novo Triacylglycerol Biosynthesis TG(22:0/i-24:0/8:0) (SMP36809); De Novo Triacylglycerol Biosynthesis TG(22:0/i-24:0/a-13:0) (SMP36810); De Novo Triacylglycerol Biosynthesis TG(22:0/i-24:0/a-15:0) (SMP36811); De Novo Triacylglycerol Biosynthesis TG(22:0/i-24:0/a-17:0) (SMP36812); De Novo Triacylglycerol Biosynthesis TG(22:0/i-24:0/a-21:0) (SMP36813); De Novo Triacylglycerol Biosynthesis TG(22:0/i-24:0/a-25:0) (SMP36814); De Novo Triacylglycerol Biosynthesis TG(22:0/i-24:0/i-12:0) (SMP36815); De Novo Triacylglycerol Biosynthesis TG(22:0/i-24:0/i-13:0) (SMP36816); De Novo Triacylglycerol Biosynthesis TG(22:0/i-24:0/i-14:0) (SMP36817); De Novo Triacylglycerol Biosynthesis TG(22:0/i-24:0/i-15:0) (SMP36818); De Novo Triacylglycerol Biosynthesis TG(22:0/i-24:0/i-16:0) (SMP36819); De Novo Triacylglycerol Biosynthesis TG(22:0/i-24:0/i-17:0) (SMP36820); De Novo Triacylglycerol Biosynthesis TG(22:0/i-24:0/i-18:0) (SMP36821); De Novo Triacylglycerol Biosynthesis TG(22:0/i-24:0/i-19:0) (SMP36822); De Novo Triacylglycerol Biosynthesis TG(22:0/i-24:0/i-20:0) (SMP36823); De Novo Triacylglycerol Biosynthesis TG(22:0/i-24:0/i-21:0) (SMP36824); De Novo Triacylglycerol Biosynthesis TG(22:0/i-24:0/i-22:0) (SMP36825); De Novo Triacylglycerol Biosynthesis TG(22:0/i-24:0/i-24:0) (SMP36826); De Novo Triacylglycerol Biosynthesis TG(22:1(13Z)/14:0/18:2(9Z,12Z)) (SMP23401); De Novo Triacylglycerol Biosynthesis TG(22:1(13Z)/14:0/18:3(6Z,9Z,12Z)) (SMP23402); De Novo Triacylglycerol Biosynthesis TG(22:1(13Z)/14:0/18:3(9Z,12Z,15Z)) (SMP23407); De Novo Triacylglycerol Biosynthesis TG(22:1(13Z)/14:0/18:4(6Z,9Z,12Z,15Z)) (SMP23408); De Novo Triacylglycerol Biosynthesis TG(22:1(13Z)/14:0/20:2(11Z,14Z)) (SMP36827); De Novo Triacylglycerol Biosynthesis TG(22:1(13Z)/14:0/20:3(8Z,11Z,14Z)) (SMP36828); De Novo Triacylglycerol Biosynthesis TG(22:1(13Z)/14:0/20:4(5Z,8Z,11Z,14Z)) (SMP23403); De Novo Triacylglycerol Biosynthesis TG(22:1(13Z)/14:0/20:4(8Z,11Z,14Z,17Z)) (SMP23409); De Novo Triacylglycerol Biosynthesis TG(22:1(13Z)/14:0/20:5(5Z,8Z,11Z,14Z,17Z)) (SMP23410); De Novo Triacylglycerol Biosynthesis TG(22:1(13Z)/14:0/22:1(13Z)) (SMP23399); De Novo Triacylglycerol Biosynthesis TG(22:1(13Z)/14:0/22:2(13Z,16Z)) (SMP23404); De Novo Triacylglycerol Biosynthesis TG(22:1(13Z)/14:0/22:4(7Z,10Z,13Z,16Z)) (SMP23405); De Novo Triacylglycerol Biosynthesis TG(22:1(13Z)/14:0/22:5(4Z,7Z,10Z,13Z,16Z)) (SMP23406); De Novo Triacylglycerol Biosynthesis TG(22:1(13Z)/14:0/22:5(7Z,10Z,13Z,16Z,19Z)) (SMP23411); De Novo Triacylglycerol Biosynthesis TG(22:1(13Z)/14:0/22:6(4Z,7Z,10Z,13Z,16Z,19Z)) (SMP23412); De Novo Triacylglycerol Biosynthesis TG(22:1(13Z)/14:0/24:1(15Z)) (SMP23400); De Novo Triacylglycerol Biosynthesis TG(22:1(13Z)/14:1(9Z)/18:2(9Z,12Z)) (SMP23499); De Novo Triacylglycerol Biosynthesis TG(22:1(13Z)/14:1(9Z)/18:3(6Z,9Z,12Z)) (SMP23500); De Novo Triacylglycerol Biosynthesis TG(22:1(13Z)/14:1(9Z)/18:3(9Z,12Z,15Z)) (SMP23505); De Novo Triacylglycerol Biosynthesis TG(22:1(13Z)/14:1(9Z)/18:4(6Z,9Z,12Z,15Z)) (SMP23506); De Novo Triacylglycerol Biosynthesis TG(22:1(13Z)/14:1(9Z)/20:2(11Z,14Z)) (SMP36829); De Novo Triacylglycerol Biosynthesis TG(22:1(13Z)/14:1(9Z)/20:3(8Z,11Z,14Z)) (SMP36830); De Novo Triacylglycerol Biosynthesis TG(22:1(13Z)/14:1(9Z)/20:4(5Z,8Z,11Z,14Z)) (SMP23501); De Novo Triacylglycerol Biosynthesis TG(22:1(13Z)/14:1(9Z)/20:4(8Z,11Z,14Z,17Z)) (SMP23507); De Novo Triacylglycerol Biosynthesis TG(22:1(13Z)/14:1(9Z)/20:5(5Z,8Z,11Z,14Z,17Z)) (SMP23508); De Novo Triacylglycerol Biosynthesis TG(22:1(13Z)/14:1(9Z)/22:1(13Z)) (SMP23497); De Novo Triacylglycerol Biosynthesis TG(22:1(13Z)/14:1(9Z)/22:2(13Z,16Z)) (SMP23502); De Novo Triacylglycerol Biosynthesis TG(22:1(13Z)/14:1(9Z)/22:4(7Z,10Z,13Z,16Z)) (SMP23503); De Novo Triacylglycerol Biosynthesis TG(22:1(13Z)/14:1(9Z)/22:5(4Z,7Z,10Z,13Z,16Z)) (SMP23504); De Novo Triacylglycerol Biosynthesis TG(22:1(13Z)/14:1(9Z)/22:5(7Z,10Z,13Z,16Z,19Z)) (SMP23509); De Novo Triacylglycerol Biosynthesis TG(22:1(13Z)/14:1(9Z)/22:6(4Z,7Z,10Z,13Z,16Z,19Z)) (SMP23510); De Novo Triacylglycerol Biosynthesis TG(22:1(13Z)/14:1(9Z)/24:1(15Z)) (SMP23498); De Novo Triacylglycerol Biosynthesis TG(22:1(13Z)/15:0/18:2(9Z,12Z)) (SMP23415); De Novo Triacylglycerol Biosynthesis TG(22:1(13Z)/15:0/18:3(6Z,9Z,12Z)) (SMP23416); De Novo Triacylglycerol Biosynthesis TG(22:1(13Z)/15:0/18:3(9Z,12Z,15Z)) (SMP23421); De Novo Triacylglycerol Biosynthesis TG(22:1(13Z)/15:0/18:4(6Z,9Z,12Z,15Z)) (SMP23422); De Novo Triacylglycerol Biosynthesis TG(22:1(13Z)/15:0/20:2(11Z,14Z)) (SMP36831); De Novo Triacylglycerol Biosynthesis TG(22:1(13Z)/15:0/20:3(8Z,11Z,14Z)) (SMP36832); De Novo Triacylglycerol Biosynthesis TG(22:1(13Z)/15:0/20:4(5Z,8Z,11Z,14Z)) (SMP23417); De Novo Triacylglycerol Biosynthesis TG(22:1(13Z)/15:0/20:4(8Z,11Z,14Z,17Z)) (SMP23423); De Novo Triacylglycerol Biosynthesis TG(22:1(13Z)/15:0/20:5(5Z,8Z,11Z,14Z,17Z)) (SMP23424)